SRR9222241.asm1 (Gibbons-Lab/2021_microbiome_course_data): Purine and Pyrimidine Biosynthesis
Organism: an organism or community that the file does not name
29 reactions and 28 genes.
The model file names no subsystems; reactions are grouped by the subsystem or pathway that their identifiers have in BiGG, VMH, KEGG or MetaCyc, so a group may be only a fragment of its pathway.

1. Adenylosuccinate synthase, EC 6.3.4.4
   L-Aspartate + GTP + IMP -> N6-(1,2-Dicarboxyethyl)-AMP + GDP + 2 H+ + Phosphate  (cytosol)
   Genes: k79_18_6

2. Adenylsuccinate lyase, EC 4.3.2.2
   N6-(1,2-Dicarboxyethyl)-AMP <-> AMP + Fumarate  (cytosol)
   Genes: k79_18_11

3. Adenylosuccinate lyase, EC 4.3.2.2
   (S)-2-[5-Amino-1-(5-phospho-D-ribosyl)imidazole-4-carboxamido]succinate <-> 5-Amino-1-(5-Phospho-D-ribosyl)imidazole-4-carboxamide + Fumarate  (cytosol)
   Genes: k79_18_11

4. Phosphoribosylaminoimidazolecarboxamide formyltransferase, EC 2.1.2.3
   10-Formyltetrahydrofolate + 5-Amino-1-(5-Phospho-D-ribosyl)imidazole-4-carboxamide <-> 5-Formamido-1-(5-phospho-D-ribosyl)imidazole-4-carboxamide + 5,6,7,8-Tetrahydrofolate  (cytosol)
   Genes: k79_31_83

5. IMP cyclohydrolase, EC 2.1.2.3, 3.5.4.10
   H2O + IMP <-> 5-Formamido-1-(5-phospho-D-ribosyl)imidazole-4-carboxamide  (cytosol)
   Genes: k79_31_83

6. Phosphoribosylglycinamide formyltransferase, EC 2.1.2.2
   10-Formyltetrahydrofolate + N1-(5-Phospho-D-ribosyl)glycinamide <-> N2-Formyl-N1-(5-phospho-D-ribosyl)glycinamide + H+ + 5,6,7,8-Tetrahydrofolate  (cytosol)
   Genes: k79_31_81 or k79_31_82 or k79_31_84

7. Phosphoribosylformylglycinamidine synthase, EC 6.3.5.3
   ATP + N2-Formyl-N1-(5-phospho-D-ribosyl)glycinamide + L-Glutamine + H2O -> ADP + 2-(Formamido)-N1-(5-phospho-D-ribosyl)acetamidine + L-Glutamate + 2 H+ + Phosphate  (cytosol)
   Genes: k79_31_78

8. Phosphoribosylaminoimidazole synthase, EC 6.3.3.1
   ATP + 2-(Formamido)-N1-(5-phospho-D-ribosyl)acetamidine -> ADP + 5-amino-1-(5-phospho-D-ribosyl)imidazole + H+ + Phosphate  (cytosol)
   Genes: k79_31_81 or k79_31_84

9. Phosphoribosylaminoimidazole carboxylase, EC 6.3.4.18
   5-amino-1-(5-phospho-D-ribosyl)imidazole + ATP + Bicarbonate -> 5-phosphoribosyl-5-carboxyaminoimidazole + ADP + H+ + Phosphate  (cytosol)
   Genes: k79_31_76 or k79_31_77

10. Phosphoribosylaminoimidazole carboxylase (mutase rxn), EC 5.4.99.18
   5-amino-1-(5-phospho-D-ribosyl)imidazole-4-carboxylate <-> 5-phosphoribosyl-5-carboxyaminoimidazole  (cytosol)
   Genes: k79_31_76

11. Fumarate dependent DHORD, EC 1.3.98.1
   (S)-Dihydroorotate + Fumarate -> Orotate + Succinate  (cytosol)
   Genes: k79_83_61

12. Orotate phosphoribosyltransferase, EC 2.4.2.10
   Orotidine 5'-phosphate + Diphosphate <-> Orotate + 5-Phospho-alpha-D-ribose 1-diphosphate  (cytosol)
   Genes: k79_83_68

13. Glutamine phosphoribosyldiphosphate amidotransferase, EC 2.4.2.14
   L-Glutamine + H2O + 5-Phospho-alpha-D-ribose 1-diphosphate -> L-Glutamate + Diphosphate + 5-Phospho-beta-D-ribosylamine  (cytosol)
   Genes: k79_31_80

14. Phosphoribosylglycinamide synthase, EC 6.3.4.13
   ATP + Glycine + 5-Phospho-beta-D-ribosylamine <-> ADP + N1-(5-Phospho-D-ribosyl)glycinamide + H+ + Phosphate  (cytosol)
   Genes: k79_31_81 or k79_31_84

15. GAR transformylase-T, EC 2.1.2.-
   ATP + Formate + N1-(5-Phospho-D-ribosyl)glycinamide -> ADP + N2-Formyl-N1-(5-phospho-D-ribosyl)glycinamide + H+ + Phosphate  (cytosol)
   Genes: k79_31_77 or k79_31_82

16. Aspartate carbamoyltransferase, EC 2.1.3.2
   L-Aspartate + Carbamoyl phosphate -> N-Carbamoyl-L-aspartate + H+ + Phosphate  (cytosol)
   Genes: k79_83_56 or k79_83_59 or (k79_83_56 and k79_83_57)

17. Dihydroorotase, EC 3.5.2.3
   (S)-Dihydroorotate + H2O <-> N-Carbamoyl-L-aspartate + H+  (cytosol)
   Genes: k79_83_56 or k79_83_57

18. CTP synthase (glutamine), EC 6.3.4.2
   ATP + L-Glutamine + H2O + UTP -> ADP + CTP + L-Glutamate + 2 H+ + Phosphate  (cytosol)
   Genes: k79_18_1

19. Dihydoorotic acid dehydrogenase (quinone8)
   (S)-Dihydroorotate + Ubiquinone-8 -> Orotate + Ubiquinol-8  (cytosol)
   Genes: k79_83_60 or k79_83_61 or (k79_83_60 and k79_83_61)

20. Dihydroorotic acid (menaquinone-8)
   (S)-Dihydroorotate + Menaquinone 8 -> Menaquinol 8 + Orotate  (cytosol)
   Genes: k79_83_61 or (k79_83_60 and k79_83_61)

21. Dihydoorotic acid dehydrogenase  irreversible, EC 1.3.99.11
   (S)-Dihydroorotate + O2 -> Hydrogen peroxide + Orotate  (cytosol)
   Genes: k79_83_60 and k79_83_61

22. IMP dehydrogenase, EC 1.1.1.205
   H2O + IMP + NAD+ -> H+ + NADH + Xanthosine 5'-phosphate  (cytosol)
   Genes: k79_31_74

23. GMP synthase, EC 6.3.5.2
   ATP + Ammonium + Xanthosine 5'-phosphate -> AMP + GMP + 2 H+ + Diphosphate  (cytosol)
   Genes: k79_83_40

24. Guanylate kinase  GMPdATP, EC 2.7.4.8
   DATP + GMP <-> DADP + GDP  (cytosol)
   Genes: k79_33_8

25. GMP synthase, EC 6.3.5.2
   ATP + L-Glutamine + H2O + Xanthosine 5'-phosphate -> AMP + L-Glutamate + GMP + 2 H+ + Diphosphate  (cytosol)
   Genes: k79_83_40

26. Orotidine-5'-phosphate decarboxylase, EC 4.1.1.23
   H+ + Orotidine 5'-phosphate -> CO2 + UMP  (cytosol)
   Genes: k79_83_67 or k79_83_68

27. Phosphoribosylaminoimidazolesuccinocarboxamide synthase, EC 6.3.2.6
   5-amino-1-(5-phospho-D-ribosyl)imidazole-4-carboxylate + L-Aspartate + ATP -> (S)-2-[5-Amino-1-(5-phospho-D-ribosyl)imidazole-4-carboxamido]succinate + ADP + H+ + Phosphate  (cytosol)
   Genes: k79_31_79

28. Pseudouridine kinase
   ATP + Pseudouridine -> ADP + H+ + Pseudouridine 5 phosphate  (cytosol)
   Genes: k79_52_49

29. YUMP synthetase
   Alpha-D-Ribose 5-phosphate + Uracil <-> H2O + Pseudouridine 5 phosphate  (cytosol)
   Genes: k79_9_41 or (k79_96_24 and k79_9_41) or (k79_100_92 and k79_108_83 and k79_84_16)